The Consensus Genome-Scale Metabolic Model of Yeast (hongzhonglu/digital_cell_course): Alternate carbon metabolism
Organism: Saccharomyces cerevisiae S288C
8 reactions and 5 genes.

- D-arabinono-1,4-lactone + oxygen => dehydro-D-arabinono-1,4-lactone + H+ + hydrogen peroxide in the cytoplasm. D-arabinono-1,4-lactone oxidase (EC 1.1.3.37), encoded by ALO1. PMID 10508108. model.S(601,283) curated (PR #222) | rxnDirection curated (PR #227)
- H2O + 2-deoxy-D-glucose 6-phosphate <=> phosphate + 2-deoxy-D-glucose in the cytoplasm. 2-Deoxy-D-glucose 6-phosphate phosphohydrolase (EC 3.1.3.68), encoded by DOG2 or DOG1. added after new annotation (PR #142)
- H2O + 4-nitrophenyl phosphate <=> H+ + phosphate + 4-nitrophenol in the cytoplasm. 4-nitrophenyl phosphate phosphohydrolase (EC 3.1.3.41), encoded by PHO13. added after new annotation (PR #142)
- H2O + methyl alpha-D-glucopyranoside <=> D-glucose + methanol in the cytoplasm. beta-glucosidase (methyl-alpha-D-glucoside) (EC 3.2.1.21), no gene assigned. added after the Biolog update (PR #149); seed:rxn09978;methyl alpha-D-glucopyranoside_C Source | MetaNetX ID curated (PR #220)
- D-arabinose + H+ + NADPH => NADP(+) + D-arabinitol in the cytoplasm. arabinose reductase (D-arabinose), no gene assigned. added after the Biolog update (PR #149); D-arabinose_C Source
- acetate + H+ + Hydroquinone => H2O + 4-hydroxyphenyl acetate in the cytoplasm. Carboxylic ester hydrolases (EC 3.1.1.-, 3.1.1.2), no gene assigned. metabolites observed in metabolomics data (PR #156)
- H+ + 3-oxopropanoate => acetaldehyde + carbon dioxide in the cytoplasm. 3-oxopropanoate carboxy-lyase (EC 4.1.1.-, 4.2.1.155), no gene assigned. metabolites observed in metabolomics data (PR #156)
- ATP + D-ribulose <=> ADP + D-ribulose 5-phosphate + H+ in the cytoplasm. D-ribulokinase (EC 2.7.1.47), encoded by YDR109C. New rxns from databases curation (PR #304)

Genes: ALO1, DOG2, DOG1, PHO13, YDR109C